1356.0 (lanl/friendlyNets): Pyruvate metabolism
Organism: Enterococcus sulfureus
4 reactions and 4 genes.
The model file names no subsystems; reactions are grouped by the subsystem or pathway that their identifiers have in BiGG, VMH, KEGG or MetaCyc, so a group may be only a fragment of its pathway.

1. (S)-malate:NAD+ oxidoreductase (decarboxylating), EC 1.1.1.38, 1.1.1.39
   L-Malate + NAD -> NADH + CO2 + Pyruvate  (cytosol)
   Genes: EOT48747.1

2. Acetyl phosphate phosphohydrolase, EC 3.6.1.7
   H2O + Acetylphosphate -> Phosphate + Acetate + H+  (cytosol)
   Genes: EOT48034.1

3. Acetyl-CoA:formate C-acetyltransferase, EC 2.3.1.54
   Acetyl-CoA + Formate -> CoA + Pyruvate  (cytosol)
   Genes: EOT47527.1

4. (R)-S-Lactoylglutathione methylglyoxal-lyase (isomerizing), EC 4.4.1.5
   (R)-S-Lactoylglutathione <-> GSH + 2-Oxopropanal  (cytosol)
   Genes: EOT47109.1

Genes: EOT48747.1, EOT48034.1, EOT47527.1, EOT47109.1